Riboflavin metabolism in an organism or community that the file does not name
Subsystem of Pseudomonas_E_iridis_S37_bc32_testmultiplegenomes (TheMEMOLab/SalmonMicrobialGenomeAtlas_SMGA), a genome-scale metabolic model of an organism or community that the file does not name. It holds 9 reactions and 7 genes.
The model file names no subsystems; reactions are grouped by the subsystem or pathway that their identifiers have in BiGG, VMH, KEGG or MetaCyc, so a group may be only a fragment of its pathway.

1. GTP 7 8 8 9 dihydrolase diphosphate forming (R_rxn00300), EC 3.5.4.25
   3 H2O + GTP -> 3 H+ + Diphosphate + Formate + 2 5 Diamino 6 hydroxy 4 5 phosphoribosylamino pyrimidine  (cytosol)
   Genes: Pseudomonas_E_iridis_S37_bc32__testmultiplegenomes.RAST.CDS.5709 or Pseudomonas_E_iridis_S37_bc32__testmultiplegenomes.RAST.CDS.1667 or Pseudomonas_E_iridis_S37_bc32__testmultiplegenomes.RAST.CDS.5715

2. 2 5 Diamino 6 hydroxy 4 5 phosphoribosylamino pyrimidine 2 aminohydrolase (R_rxn02475), EC 3.5.4.26
   H2O + H+ + 2 5 Diamino 6 hydroxy 4 5 phosphoribosylamino pyrimidine -> Ammonium + 5-Amino-6-(5'-phosphoribosylamino)uracil  (cytosol)
   Genes: Pseudomonas_E_iridis_S37_bc32__testmultiplegenomes.RAST.CDS.5707

3. 5 amino 6 5 phosphoribitylaminouracil NADP plus 1 oxidoreductase (R_rxn02474), EC 1.1.1.193
   NADP+ + 5-Amino-6-(5'-phosphoribitylamino)uracil <-> H+ + NADPH + 5-Amino-6-(5'-phosphoribosylamino)uracil  (cytosol)
   Genes: Pseudomonas_E_iridis_S37_bc32__testmultiplegenomes.RAST.CDS.5707

4. D ribulose 5 phosphate formate lyase L 3 4 dihydroxybutan 2 one 4 phosphate forming (R_rxn05040), EC 4.1.99.12
   D-Ribulose 5-phosphate -> H+ + Formate + 3,4-dihydroxy-2-butanone 4-phosphate  (cytosol)
   Genes: Pseudomonas_E_iridis_S37_bc32__testmultiplegenomes.RAST.CDS.5709 or Pseudomonas_E_iridis_S37_bc32__testmultiplegenomes.RAST.CDS.1667

5. 5 amino 6 D ribitylaminouracil butanedionetransferase (R_rxn03080), EC 2.5.1.78
   4-(1-D-Ribitylamino)-5-aminouracil + 3,4-dihydroxy-2-butanone 4-phosphate -> 2 H2O + H+ + Phosphate + 6,7-Dimethyl-8-(1-D-ribityl)lumazine  (cytosol)
   Genes: Pseudomonas_E_iridis_S37_bc32__testmultiplegenomes.RAST.CDS.5710

6. 6 7 Dimethyl 8 1 D ribityllumazine 6 7 dimethyl 8 1 D ribityllumazine 2 3 butanediyltransferase (R_rxn00048), EC 2.5.1.9
   H+ + 2 6,7-Dimethyl-8-(1-D-ribityl)lumazine -> Riboflavin + 4-(1-D-Ribitylamino)-5-aminouracil  (cytosol)
   Genes: Pseudomonas_E_iridis_S37_bc32__testmultiplegenomes.RAST.CDS.5708

7. ATP riboflavin 5 phosphotransferase (R_rxn00392), EC 2.7.1.26
   ATP + Riboflavin <-> H+ + ADP + FMN  (cytosol)
   Genes: Pseudomonas_E_iridis_S37_bc32__testmultiplegenomes.RAST.CDS.69

8. ATP FMN adenylyltransferase (R_rxn00122), EC 2.7.7.2
   ATP + FMN -> Diphosphate + FAD  (cytosol)
   Genes: Pseudomonas_E_iridis_S37_bc32__testmultiplegenomes.RAST.CDS.69

9. 2 5 diamino 6 ribitylamino 43H pyrimidinone 5 phosphate deaminase (R_rxn10506), EC 3.5.4.-
   H2O + H+ + 2,5-diamino-6-ribitylamino-4(3H)-pyrimidinone 5'-phosphate -> Ammonium + 5-Amino-6-(5'-phosphoribitylamino)uracil  (cytosol)
   Genes: Pseudomonas_E_iridis_S37_bc32__testmultiplegenomes.RAST.CDS.5707